One subsystem of AGORA 1.03 Micrococcus luteus NCTC 2665, a genome-scale metabolic model of Micrococcus luteus NCTC 2665: 5 reactions and 6 genes.

1. Cytochrome Cbb3 oxidase (Ubiquinol)
   4 H+ [cytosol] + 0.5 O2 [cytosol] + Ubiquinol-8 [cytosol] -> H2O [cytosol] + 4 H+ [extracellular space] + Ubiquinone-8 [cytosol]
   Genes: 465515.4.peg.1161 and 465515.4.peg.1162

2. cytochrome-c oxidase (2 protons)
   2 Ferrocytochrome C + 2 H+ + 0.5 O2 -> 2 Ferricytochrome c + H2O  (cytosol)
   Genes: g.1629.peg.613 or g.1629.peg.508 or g.1629.peg.819

3. cytochrome-c oxidase (H+/e- = 2), EC 1.9.3.1
   2 Ferrocytochrome C [cytosol] + 6 H+ [cytosol] + 0.5 O2 [cytosol] -> 2 Ferricytochrome c [cytosol] + H2O [cytosol] + 4 H+ [extracellular space]
   Genes: g.1629.peg.613 and g.1629.peg.508 and unknown gene and g.1629.peg.819

4. Cytochrome oxidase, proton pump (Menaquinol)
   4 H+ [cytosol] + Menaquinol 8 [cytosol] + 0.5 O2 [cytosol] -> H2O [cytosol] + 4 H+ [extracellular space] + Menaquinone 8 [cytosol]
   Genes: 465515.4.peg.1161 and 465515.4.peg.1162

5. Inorganic Diphosphatase, EC 3.6.1.1
   H2O + Diphosphate -> H+ + 2 phosphate  (cytosol)
   Genes: g.1629.peg.2242

Subsystem: Oxidative phosphorylation